Pyruvate metabolism in an organism or community that the file does not name
Subsystem of Aliivibrio_sp_A11_bc57_testmultiplegenomes (TheMEMOLab/SalmonMicrobialGenomeAtlas_SMGA), a genome-scale metabolic model of an organism or community that the file does not name. It holds 11 reactions and 11 genes.
The model file names no subsystems; reactions are grouped by the subsystem or pathway that their identifiers have in BiGG, VMH, KEGG or MetaCyc, so a group may be only a fragment of its pathway.

- H2O + Acetyl phosphate => H+ + Phosphate + Acetate in the cytosol. Acetyl phosphate phosphohydrolase (EC 3.6.1.7), encoded by Aliivibrio_sp._A11_bc57__testmultiplegenomes.RAST.CDS.579.
- H+ + Phosphate + Oxaloacetate <=> H2O + CO2 + Phosphoenolpyruvate in the cytosol. phosphate oxaloacetate carboxy lyase adding phosphatephosphoenolpyruvate forming (EC 4.1.1.31), encoded by Aliivibrio_sp._A11_bc57__testmultiplegenomes.RAST.CDS.2509.
- H2O + Nicotinamide adenine dinucleotide + L-Lactaldehyde <=> 2 H+ + Nicotinamide adenine dinucleotide - reduced + L-Lactate in the cytosol. S lactaldehyde NAD plus oxidoreductase (EC 1.2.1.-, 1.2.1.21, 1.2.1.22), encoded by Aliivibrio_sp._A11_bc57__testmultiplegenomes.RAST.CDS.1562.
- H2O + lgt_S => H+ + Reduced glutathione + D-Lactate in the cytosol. S Lactoylglutathione hydrolase (EC 3.1.2.6), encoded by Aliivibrio_sp._A11_bc57__testmultiplegenomes.RAST.CDS.65.
- lgt_S <=> Reduced glutathione + Methylglyoxal in the cytosol. S Lactoylglutathione methylglyoxal lyase isomerizing (EC 4.4.1.5), encoded by Aliivibrio_sp._A11_bc57__testmultiplegenomes.RAST.CDS.1305.
- Nicotinamide adenine dinucleotide + D-Lactate <=> H+ + Pyruvate + Nicotinamide adenine dinucleotide - reduced in the cytosol. Lactate NAD plus oxidoreductase (EC 1.1.1.28), encoded by Aliivibrio_sp._A11_bc57__testmultiplegenomes.RAST.CDS.1176.
- ATP + H2O + Pyruvate => 3 H+ + Phosphate + AMP + Phosphoenolpyruvate in the cytosol. ATP pyruvate water phosphotransferase (EC 2.7.9.2), encoded by Aliivibrio_sp._A11_bc57__testmultiplegenomes.RAST.CDS.963.
- Pyruvate + Coenzyme A => Acetyl-CoA + Formate in the cytosol. Acetyl CoA formate C acetyltransferase (EC 2.3.1.54), encoded by Aliivibrio_sp._A11_bc57__testmultiplegenomes.RAST.CDS.433.
- H2O + Acetyl-CoA + Glyoxylate => H+ + Coenzyme A + L-Malate in the cytosol. acetyl CoA glyoxylate C acetyltransferase thioester hydrolysing carboxymethyl forming (EC 2.3.3.9, 4.1.3.2), encoded by Aliivibrio_sp._A11_bc57__testmultiplegenomes.RAST.CDS.31.
- Nicotinamide adenine dinucleotide + L-Malate => Pyruvate + CO2 + Nicotinamide adenine dinucleotide - reduced in the cytosol. S malate NAD plus oxidoreductase decarboxylating (EC 1.1.1.38, 1.1.1.39), encoded by Aliivibrio_sp._A11_bc57__testmultiplegenomes.RAST.CDS.512.
- Nicotinamide adenine dinucleotide phosphate + L-Malate => Pyruvate + CO2 + Nicotinamide adenine dinucleotide phosphate - reduced in the cytosol. S Malate NADP plus oxidoreductaseoxaloacetate decarboxylating (EC 1.1.1.40), encoded by Aliivibrio_sp._A11_bc57__testmultiplegenomes.RAST.CDS.2545.